iCN718 strain model 470.2931: Sulfur metabolism
Organism: Acinetobacter baumannii strain 470.2931
6 reactions and 6 genes.

1. Sulfate adenylyltransferase (SADT), EC 2.7.7.4
   ATP C10H12N5O13P3 + H+ + Sulfate => Adenosine 5'-phosphosulfate + Diphosphate  (cytosol)
   Genes: ABAYE2790 and ABAYE2791

2. Adenylyl-sulfate kinase (ADSK), EC 2.7.1.25
   Adenosine 5'-phosphosulfate + ATP C10H12N5O13P3 => ADP C10H12N5O10P2 + H+ + 3'-Phosphoadenylyl sulfate  (cytosol)
   Genes: ABAYE2790

3. Phosphoadenylyl-sulfate reductase (thioredoxin) (PAPSR), EC 1.8.4.8
   3'-Phosphoadenylyl sulfate + Reduced thioredoxin => 2 H+ + Adenosine 3',5'-bisphosphate + Sulfite + Oxidized thioredoxin  (cytosol)
   Genes: ABAYE0709

4. 3',5'-bisphosphate nucleotidase (BPNT), EC 3.1.3.7, 3.1.3.97
   H2O + Adenosine 3',5'-bisphosphate => AMP C10H12N5O7P + Phosphate  (cytosol)
   Genes: ABAYE2037

5. Sulfite reductase (NADPH2) (SULR), EC 1.8.1.2
   5 H+ + 3 NADPH + Sulfite => 3 H2O + Hydrogen sulfide + 3 NADP+  (cytosol)
   Genes: ABAYE0634 or ABAYE0682

6. SULRSI
   3 H2O + 3 NADP+ + Selenite => 4 H+ + 3 NADPH + Selenate  (cytosol)
   Genes: ABAYE0634

Genes: ABAYE2790, ABAYE2791, ABAYE0709, ABAYE0634, ABAYE0682, ABAYE2037